Gut microbiome atlas model msp_1188: Phenylalanine, tyrosine and tryptophan biosynthesis
Organism: Ruminococcaceae bacterium CIM:MAG 577 (metagenomic species pangenome msp_1188)
11 reactions.
The model file names no subsystems; reactions are grouped by the subsystem or pathway that their identifiers have in BiGG, VMH, KEGG or MetaCyc, so a group may be only a fragment of its pathway.

1. L-Arogenate hydro-lyase (decarboxylating), EC 4.2.1.51, 4.2.1.91
   H+ + Pretyrosine => H2O + CO2 + L-Phenylalanine  (cytosol)

2. Phosphoenolpyruvate:D-erythrose-4-phosphate, EC 2.5.1.54, 4.1.2.15
   H2O + Phosphoenolpyruvate + D-Erythrose4-phosphate => Phosphate + H+ + DAHP  (cytosol)

3. 2-Dehydro-3-deoxy-D-arabino-heptonate 7-phosphate phosphate-lyase, EC 4.2.3.4, 4.6.1.3
   DAHP => Phosphate + H+ + 5-Dehydroquinate  (cytosol)

4. 3-Dehydroquinate hydro-lyase, EC 4.2.1.10
   5-Dehydroquinate => H2O + 3-Dehydroshikimate  (cytosol)

5. Shikimate:NADP+ 5-oxidoreductase, EC 1.1.1.25, 1.1.1.282
   NADP + Shikimate <=> NADPH + H+ + 3-Dehydroshikimate  (cytosol)

6. ATP:shikimate 3-phosphotransferase, EC 2.7.1.71
   ATP + Shikimate => ADP + 3-phosphoshikimate  (cytosol)

7. Phosphoenolpyruvate:3-phosphoshikimate, EC 2.5.1.19
   Phosphoenolpyruvate + 3-phosphoshikimate <=> Phosphate + H+ + 5-O--1-Carboxyvinyl-3-phosphoshikimate  (cytosol)

8. 5-O-(1-Carboxyvinyl)-3-phosphoshikimate phosphate-lyase, EC 4.2.3.5
   5-O--1-Carboxyvinyl-3-phosphoshikimate => Phosphate + H+ + Chorismate  (cytosol)

9. Chorismate pyruvatemutase, EC 5.4.99.5
   Chorismate => Prephenate  (cytosol)

10. Prephenate hydro-lyase (decarboxylating), EC 4.2.1.51, 4.2.1.91
   H+ + Prephenate => H2O + CO2 + Phenylpyruvate  (cytosol)

11. Prephenate:NAD+ oxidoreductase(decarboxylating), EC 1.3.1.12, 1.3.1.43, 1.3.1.52
   NAD + Prephenate => NADH + CO2 + p-hydroxyphenylpyruvate  (cytosol)